Alanine and aspartate metabolism in Bifidobacterium pseudolongum subsp. Pseudolongum DSM 20099
Subsystem of AGORA 1.03 Bifidobacterium pseudolongum subsp. Pseudolongum DSM 20099, a genome-scale metabolic model of Bifidobacterium pseudolongum subsp. Pseudolongum DSM 20099. It holds 9 reactions and 11 genes.

1. Alanine Racemase (ALAR), EC 5.1.1.1
   L-alanine <=> D-alanine  (cytosol)
   Genes: g.239965.CDS.936

2. D-alanine--D-alanine ligase (EC 6.3.2.4) (ALAALA)
   2 D-alanine + ATP => ADP + D-Alanyl-D-alanine + H+ + phosphate  (cytosol)
   Genes: unknown gene

3. N-Acetyl-L-Aspartate Amidohydrolase (NACASPAH), EC 3.5.1.14, 3.5.1.15
   N-acetyl-L-aspartate(2-) + H2O => acetate + L-aspartate(1-)  (cytosol)
   Genes: g.239965.CDS.356

4. argininosuccinate synthase, reversible (ARGSSr)
   L-aspartate(1-) + ATP + L-citrulline <=> AMP + N(omega)-(L-Arginino)succinate + H+ + Diphosphate  (cytosol)
   Genes: g.239965.CDS.256

5. Argininosuccinate Lyase (ARGSL), EC 4.3.2.1
   N(omega)-(L-Arginino)succinate <=> L-argininium(1+) + Fumarate  (cytosol)
   Genes: g.239965.CDS.384

6. Asparagine Synthase (Glutamine-Hydrolysing) (ASNS1), EC 6.3.5.4
   L-aspartate(1-) + ATP + L-glutamine + H2O => AMP + L-asparagine + L-glutamate(1-) + H+ + Diphosphate  (cytosol)

7. Aspartate Transaminase (ASPTA), EC 2.6.1.1
   2-Oxoglutarate + L-aspartate(1-) <=> L-glutamate(1-) + Oxaloacetate  (cytosol)
   Genes: g.239965.CDS.1021 or g.239965.CDS.941 or g.239965.CDS.1481 or g.239965.CDS.259 or g.239965.CDS.555 or g.239965.CDS.6

8. asparagine synthetase (ASNS2), EC 6.3.1.1, 6.3.5.4
   L-aspartate(1-) + ATP + Ammonium => AMP + L-asparagine + H+ + Diphosphate  (cytosol)

9. L-aspartase (ASPT), EC 4.3.1.1
   L-aspartate(1-) => Fumarate + Ammonium  (cytosol)
   Genes: g.239965.CDS.294

Genes: g.239965.CDS.936, g.239965.CDS.384, g.239965.CDS.256, g.239965.CDS.294, g.239965.CDS.1021, g.239965.CDS.941, g.239965.CDS.1481, g.239965.CDS.259, g.239965.CDS.555, g.239965.CDS.6, g.239965.CDS.356